One subsystem of KBase model GCF_000013985.1, a genome-scale metabolic model of Sphingopyxis alaskensis RB2256: 5 reactions and 11 genes.
The model file names no subsystems; reactions are grouped by the subsystem or pathway that their identifiers have in BiGG, VMH, KEGG or MetaCyc, so a group may be only a fragment of its pathway.

reaction | equation | compartment | EC | gene rule | PMID
gamma-L-Glutamyl-L-cysteine:glycine ligase (ADP-forming) | ATP + Glycine + gamma-Glutamylcysteine -> ADP + Phosphate + GSH + H+ | cytosol | 6.3.2.3 | SALA_RS01300 | -
glutathione gamma-glutamylaminopeptidase | H2O + GSH <-> L-Glutamate + Cys-Gly | cytosol | 2.3.2.2, 3.4.19.13 | SALA_RS03400 and SALA_RS10070 | -
L-Glutamate:L-cysteine gamma-ligase (ADP-forming) | ATP + L-Glutamate + L-Cysteine -> ADP + Phosphate + H+ + gamma-Glutamylcysteine | cytosol | 6.3.2.2 | SALA_RS11595 | -
L-cysteinylglycine dipeptidase | H2O + Cys-Gly <-> Glycine + L-Cysteine | cytosol | 3.4.11.1, 3.4.11.2, 3.4.11.23 | SALA_RS01895 or (SALA_RS08955 and SALA_RS12180) or SALA_RS02380 or SALA_RS14375 or SALA_RS03555 or SALA_RS14375 | -
glutathione:NADP+ oxidoreductase | NADP + 2 GSH <-> NADPH + H+ + Oxidized glutathione | cytosol | 1.6.4.2, 1.8.1.7 | SALA_RS06130 | -

Subsystem: Glutathione metabolism